AGORA2 Clostridium botulinum BKT015925: Xenobiotics metabolism
Organism: Clostridium botulinum BKT015925
37 reactions and 23 genes.

1. alcophosphamide:NAD+ oxidoreductase
   Aldophosphamide + H+ + NADH <-> Alcophosphamide + NAD+  (cytosol)
   Genes: WP_019278609.1 or WP_013725933.1 or WP_019278548.1 or WP_013726137.1

2. 2-carboxybenzaldehyde dehydrogenase
   H2O + NAD+ + o-Formylbenzoic acid <-> 2 H+ + NADH + Phthalate  (cytosol)
   Genes: CBC4_RS04700 or WP_013725147.1

3. 2-Hydroxy-6-oxo-6-(2-carboxyphenyl)-hexa-2,4-dienoate hydrolase
   2-Hydroxy-6-oxo-6-(2-carboxyphenyl)-hexa-2,4-dienoate + H2O <-> H+ + 2-Oxopent-4-enoate + Phthalate  (cytosol)
   Genes: CBC4_RS11595

4. 2-Hydroxy-6-oxo-(2-aminophenyl)-hexa-2,4-dienoate benzoylhydrolase
   2-Hydroxy-6-oxo-(2-aminophenyl)-hexa-2,4-dienoate + H2O <-> anthranilate + H+ + 2-Oxopent-4-enoate  (cytosol)
   Genes: CBC4_RS11595

5. 2-Hydroxy-6-oxo-octa-2,4-dienoate acylhydrolase
   2-Hydroxy-6-oxo-octa-2,4-dienoate + H2O <-> H+ + 2-Oxopent-4-enoate + Propionate  (cytosol)
   Genes: CBC4_RS11595

6. cis-1,2-dihydronaphthalene-1,2-diol:NAD+ 1,2-oxidoreductase
   cis-1,2-Dihydroxy-1,2-dihydro-8-methylnaphthalene + NAD+ <-> 1,2-Dihydroxy-8-methylnaphthalene + H+ + NADH  (cytosol)
   Genes: WP_013725909.1

7. 2-chloro-2,5-dihydro-5-oxofuran-2-acetate lyase
   H+ + 2,3,5-Trichloro-cis,cis-muconate <-> Hydrochloric Acid + 2,5-Dichloro-carboxymethylenebut-2-en-4-olide  (cytosol)
   Genes: WP_013720865.1

8. 3-Chloro-cis,cis-muconate cycloisomerisation
   3-Chloro-cis,cis-muconate + H+ <-> Hydrochloric Acid + 4-Carboxymethylenebut-2-en-4-olide  (cytosol)
   Genes: WP_013720865.1

9. 2,5-Dichloro-cis,cis-muconate synthase
   Hydrochloric Acid + trans-2-Chlorodienelactone <-> 2,5-Dichloro-cis,cis-muconate + H+  (cytosol)
   Genes: WP_013720865.1

10. Dichloromethane chloride-lyase (chloride-hydrolysing)
   Dichloromethane + H2O <-> 2 Hydrochloric Acid + formaldehyde  (cytosol)
   Genes: CBC4_RS02760 or WP_013724754.1

11. formaldehyde:NAD+ oxidoreductase (mycothiol-formylating)
   formaldehyde + Mycothiol + NAD+ <-> H+ + NADH + S-Formylmycothiol  (cytosol)
   Genes: WP_013725147.1 or CBC4_RS04700

12. cyclic-imide amidohydrolase (decyclicizing)
   H2O + 2,5-Pyrroledione <-> H+ + Maleamate  (cytosol)
   Genes: CBC4_RS02045 or WP_019278165.1

13. cis-1,2-dihydronaphthalene-1,2-diol:NAD+ 1,2-oxidoreductase
   cis-1,2-Dihydroxy-1,2-dihydro-7-hydroxymethylnaphthalene + NAD+ <-> 1,2-Dihydroxy-7-hydroxymethylnaphthalene + H+ + NADH  (cytosol)
   Genes: WP_013725909.1

14. cis-1,2-dihydronaphthalene-1,2-diol:NAD+ 1,2-oxidoreductase
   cis-1,2-Dihydronaphthalene-1,2-diol + NAD+ <-> Naphthalene-1,2-Diol + H+ + NADH  (cytosol)
   Genes: WP_013725909.1

15. cis-3-Chloro-2-propene-1-ol:NAD+ oxidoreductase
   cis-3-Chloro-2-propene-1-ol + NAD+ <-> cis-3-Chloroallyl aldehyde + H+ + NADH  (cytosol)
   Genes: WP_019278609.1 or WP_013725933.1 or WP_013726137.1 or WP_019278548.1

16. Cyromazine hydrolase
   Cyclopropylmelamine + H2O + H+ <-> N-Cyclopropylammeline + Ammonium  (cytosol)
   Genes: CBC4_RS11420

17. N-Cyclopropylammeline Hydrolase
   N-Cyclopropylammeline + H2O + H+ <-> N-Cyclopropylammelide + Ammonium  (cytosol)
   Genes: CBC4_RS11420

18. N-Cyclopropylammelide Hydrolase
   N-Cyclopropylammelide + H2O + H+ <-> Cyanuric acid + Cyclopropylamine  (cytosol)
   Genes: CBC4_RS11420

19. 5-deoxy-5-fluorocytidine aminohydrolase
   5-Deoxy-5-fluorocytidine + H2O + H+ <-> 5-Deoxy-5-fluorouridine + Ammonium  (cytosol)
   Genes: CBC4_RS06290

20. 5-fluoromuconolactone lyase (decyclizing)
   2-Fluoro-cis,cis-muconate + H+ <-> 5-Fluoromuconolactone  (cytosol)
   Genes: WP_013720865.1

21. 5-fluorouridine monophosphate:diphosphate phospho-alpha-D-ribosyl-transferase
   5-Fluorouracil + H+ + 5-Phospho-alpha-D-ribose 1-diphosphate <-> 5-Fluorouridine monophosphate + Diphosphate  (cytosol)
   Genes: WP_013725951.1 or CBC4_RS08740

22. Trichloroethanol:NAD+ Oxidoreductase, EC 1.1.1.1
   Chloral Hydrate + H+ + NADH -> Trichloroethanol + H2O + NAD+  (cytosol)
   Genes: WP_019278548.1 or WP_013726137.1 or WP_013725933.1 or WP_019278609.1
   KEGG R07105

23. 4-Hydroxymethylsalicylaldehyde: NAD+ Oxidoreductase
   2-Hydroxy-4-hydroxymethyl-benzaldehyde + H2O + NAD+ <-> 4-Hydroxymethylsalicylate + 2 H+ + NADH  (cytosol)
   Genes: CBC4_RS04700 or WP_013725147.1

24. 1-Hydroxy-2-naphthaldehyde: NAD+ Oxidoreductase
   1-Hydroxy-2-naphthaldehyde + H2O + NAD+ <-> 1-Hydroxy-2-naphthoate + 2 H+ + NADH  (cytosol)
   Genes: CBC4_RS04700 or WP_013725147.1

25. 4-hydroxy-5-phenyltetrahydro-1,3-oxazin-2-one:NAD+ oxidoreductase
   4-Hydroxy-5-phenyltetrahydro-1,3-oxazin-2-one + NAD+ <-> 5-Phenyl-1,3-oxazinane-2,4-dione + H+ + NADH  (cytosol)
   Genes: WP_019278609.1 or WP_013725933.1 or WP_013726137.1 or WP_019278548.1

26. 4-Isopropenyl-2-oxy-cyclohexanecarboxyl-CoA Hydrolase
   4-Isopropenyl-2-ketocyclohexane-1-carboxyl-CoA + H2O <-> 3-Isopropenylpimelyl-CoA + H+  (cytosol)
   Genes: CBC4_RS11595

27. ATP:5-methyldeoxycytidine-5-phosphate phosphotransferase
   ATP + Deoxy-5-methylcytidylate <-> 5-Methyldeoxycytidine diphosphate + ADP  (cytosol)
   Genes: WP_013725656.1

28. 3-Methylsalicylaldehyde: NAD+ Oxidoreductase
   H2O + 2-Hydroxy-3-methylbenzaldehyde + NAD+ <-> 3-Methylsalicylate + 2 H+ + NADH  (cytosol)
   Genes: CBC4_RS04700 or WP_013725147.1

29. 1-Naphthaldehyde: NAD+ Oxidoreductase
   1-Naphthaldehyde + H2O + NAD+ <-> alpha-Naphthoic acid + 2 H+ + NADH  (cytosol)
   Genes: WP_013725147.1 or CBC4_RS04700

30. 2-Naphthaldehyde: NAD+ Oxidoreductase
   2-Naphthaldehyde + H2O + NAD+ <-> beta-Naphthoic acid + 2 H+ + NADH  (cytosol)
   Genes: WP_013725147.1 or CBC4_RS04700

31. 6-oxocyclohex-1-ene-1-carbonyl-CoA hydrolase (decyclizing)
   6-Ketoxycyclohex-1-ene-1-carboxyl-CoA + 2 H2O <-> 3-Hydroxypimelyl-CoA + H+  (cytosol)
   Genes: CBC4_RS11595

32. 6-Oxo-2-hydroxy-7-(4-chlorophenyl)-3,8,8-trichloroocta-2E,4E,7E-trienoate hydrolase
   6-Oxo-2-hydroxy-7-(4-chlorophenyl)-3,8,8-trichloroocta-2E,4E,7E- trienoate + H2O <-> 2-(4-Chlorophenyl)-3,3-dichloropropenoate + H+ + 2-Hydroxy-3-chloropenta-2,4-dienoate  (cytosol)
   Genes: CBC4_RS11595

33. 2-phenyl-1,3-propanediol monocarbamate:NAD+ oxidoreductase
   2-Phenyl-1,3-propanediol monocarbamate + NAD+ <-> 3-Carbamoyl-2-phenylpropionaldehyde + H+ + NADH  (cytosol)
   Genes: WP_019278609.1 or WP_013725933.1 or WP_013726137.1 or WP_019278548.1

34. Styrene-oxide isomerase
   Styrene oxide <-> phenylacetaldehyde  (cytosol)
   Genes: WP_013726486.1

35. trans-3-Chloro-2-propene-1-ol:NAD+ oxidoreductase
   NAD+ + trans-3-Chloro-2-propene-1-ol <-> H+ + NADH + trans-3-Chloroallyl aldehyde  (cytosol)
   Genes: WP_019278609.1 or WP_013725933.1 or WP_013726137.1 or WP_019278548.1

36. 6-thioinosine 5-monophosphate:NAD+ oxidoreductase
   6-Thioinosine 5-monophosphate + H2O + NAD+ <-> 6-Thioxanthine 5-monophosphate + H+ + NADH  (cytosol)
   Genes: WP_013726382.1

37. ATP:viomycin O-phosphotransferase
   ATP + Viomycin <-> ADP + H+ + O-Phosphoviomycin  (cytosol)
   Genes: CBC4_RS09030 or WP_013724540.1 or WP_013726009.1

Genes: WP_019278609.1, WP_013725933.1, WP_019278548.1, WP_013726137.1, CBC4_RS04700, WP_013725147.1, WP_013725909.1, WP_013720865.1, CBC4_RS02045, WP_019278165.1, CBC4_RS11420, CBC4_RS02760, WP_013724754.1, CBC4_RS06290, WP_013725951.1, CBC4_RS08740, CBC4_RS11595, WP_013725656.1, WP_013726486.1, WP_013726382.1, CBC4_RS09030, WP_013724540.1, WP_013726009.1